Mpul_harm (saranicolesousa/S4WC): Glycine, serine and threonine metabolism
Organism: an organism or community that the file does not name
20 reactions and 19 genes.
The model file names no subsystems; reactions are grouped by the subsystem or pathway that their identifiers have in BiGG, VMH, KEGG or MetaCyc, so a group may be only a fragment of its pathway.

1. 5.10-Methylenetetrahydrofolate:glycine hydroxymethyltransferase (2.1.2.1) (UF00849_M)
   L-serine zwitterion + (6S)-5,6,7,8-tetrahydrofolate <-> glycine zwitterion + H2O + (6R)-5,10-methylenetetrahydrofolate(2-)  (mitochondrion)
   Genes: QBM88336.1 or QBM87680.1

2. succinyl-CoA:glycine C-succinyltransferase (decarboxylating) (2.3.1.37) (UF00992_M)
   glycine zwitterion + succinyl-CoA -> 5-amino-4-oxopentanoate + CO2 + coenzyme A(4-)  (mitochondrion)
   Genes: QBM89166.1

3. ATP:L-aspartate 4-phosphotransferase (2.7.2.4) (UF01406_C)
   L-aspartate + ATP(4-) -> 4-phosphonato-L-aspartic acid(2-) + ADP(3-)  (cytosol)
   Genes: QBM88841.1

4. L-Aspartate-4-semialdehyde:NADP+ oxidoreductase (phosphorylating) (1.2.1.11) (UF00469_C)
   4-phosphonato-L-aspartic acid(2-) + H+ + NADPH(4-) -> L-aspartic acid 4-semialdehyde betaine + NADP(3-) + phosphate  (cytosol)
   Genes: QBM89943.1

5. L-homoserine:NADP+ oxidoreductase (1.1.1.3) (UF00118_C)
   L-aspartic acid 4-semialdehyde betaine + H+ + NADPH(4-) -> L-homoserine zwitterion + NADP(3-)  (cytosol)
   Genes: QBM85934.1

6. ATP:L-homoserine O-phosphotransferase (2.7.1.39) (UF01336_C)
   ATP(4-) + L-homoserine zwitterion -> ADP(3-) + H+ + O-phosphonato-L-homoserine(2-)  (cytosol)
   Genes: QBM90242.1

7. O-phospho-L-homoserine phosphate-lyase (adding water L-threonine-forming) (4.2.3.1) (UF02122_C)
   H2O + O-phosphonato-L-homoserine(2-) -> phosphate + L-threonine zwitterion  (cytosol)
   Genes: QBM86059.1

8. L-Homoserine:NAD+ oxidoreductase (1.1.1.3) (UF00119_C)
   L-aspartic acid 4-semialdehyde betaine + H+ + NADH(2-) -> L-homoserine zwitterion + NAD(1-)  (cytosol)
   Genes: QBM85934.1

9. choline dehydrogenase (1.1.1.1) (UF00019_C)
   choline + NAD(1-) <-> betaine aldehyde + H+ + NADH(2-)  (cytosol)
   Genes: QBM89899.1 or QBM89762.1

10. choline dehydrogenase (1.1.1.1) (UF00020_C)
   betaine aldehyde + H+ + NADPH(4-) -> choline + NADP(3-)  (cytosol)
   Genes: QBM89899.1 or QBM89762.1

11. 3-Phospho-D-glycerate:NAD+ 2-oxidoreductase (1.1.1.95) (UF00282_C)
   3-phosphonato-D-glycerate(3-) + NAD(1-) -> 3-phosphonatooxypyruvate(3-) + H+ + NADH(2-)  (cytosol)
   Genes: QBM88772.1

12. 3-Phosphoserine:2-oxoglutarate aminotransferase (2.6.1.52) (UF01227_C)
   3-phosphonatooxypyruvate(3-) + L-glutamate -> 2-oxoglutarate + O-phosphonato-L-serine  (cytosol)
   Genes: QBM88895.1

13. O-phospho-L-serine phosphohydrolase (3.1.3.3) (UF01633_C)
   H2O + O-phosphonato-L-serine -> phosphate + L-serine zwitterion  (cytosol)
   Genes: QBM88878.1

14. 5.10-Methylenetetrahydrofolate:glycine hydroxymethyltransferase (2.1.2.1) (UF00849_C)
   L-serine zwitterion + (6S)-5,6,7,8-tetrahydrofolate <-> glycine zwitterion + H2O + (6R)-5,10-methylenetetrahydrofolate(2-)  (cytosol)
   Genes: QBM88336.1 or QBM87680.1

15. CDP-diacylglycerol:L-serine 3-phosphatidyltransferase (2.7.8.8) (UF01494_C)
   CDP-diacylglycerol(2-) + L-serine zwitterion -> CMP(2-) + H+ + 3-sn-phosphatidyl-L-serine(1-)  (cytosol)
   Genes: QBM87025.1

16. L-serine hydro-lyase [adding 1-C-(indol-3-yl)glycerol 3-phosphate  L-tryptophan and glyceraldehyde-3-phosphate-forming] (4.2.1.20) (UF02090_C)
   (1S,2R)-1-C-(indol-3-yl)glycerol 3-phosphate(2-) + L-serine zwitterion -> D-glyceraldehyde 3-phosphate(2-) + H2O + L-tryptophan zwitterion  (cytosol)
   Genes: QBM91055.1

17. L-serine hydro-lyase (adding homocysteine  L-cystathionine-forming) (4.2.1.22) (UF02091_C)
   L-homocysteine zwitterion + L-serine zwitterion -> L-cystathionine dizwitterion + H2O  (cytosol)
   Genes: QBM88284.1

18. L-cystathionine cysteine-lyase (deaminating 2-oxobutanoate-forming) (4.4.1.1) (UF02143_C)
   L-cystathionine dizwitterion + H2O -> 2-oxobutanoate + L-cysteine zwitterion + ammonium  (cytosol)
   Genes: QBM87131.1

19. L-serine ammonia-lyase (4.3.1.17|4.3.1.19) (UF02130_M)
   L-serine zwitterion -> ammonium + pyruvate  (mitochondrion)
   Genes: QBM86002.1 or QBM90008.1

20. L-threonine ammonia-lyase (4.3.1.17|4.3.1.19) (UF02131_M)
   L-threonine zwitterion -> 2-oxobutanoate + ammonium  (mitochondrion)
   Genes: QBM86002.1 or QBM90008.1